Valine, leucine, and isoleucine metabolism in an organism or community that the file does not name
Subsystem of SRR9206002.asm1 (Gibbons-Lab/2021_microbiome_course_data), a genome-scale metabolic model of an organism or community that the file does not name. It holds 20 reactions and 16 genes.
The model file names no subsystems; reactions are grouped by the subsystem or pathway that their identifiers have in BiGG, VMH, KEGG or MetaCyc, so a group may be only a fragment of its pathway.

reaction | equation | compartment | EC | gene rule | PMID
3HBCOAHL: 3-hydroxyisobutyryl-CoA hydrolase | (S)-3-Hydroxyisobutyryl-CoA + H2O => 3-Hydroxy-2-methylpropanoate + Coenzyme A + H+ | cytosol | 3.1.2.4 | - | -
ACOADH2: Acyl CoA dehydrogenase  isobutyryl CoA | 2 Isobutyryl-CoA + O2 => 2 2-Methylprop-2-enoyl-CoA + 2 H2O | cytosol | 1.3.99.2 | - | -
DHAD1: Dihydroxy-acid dehydratase (2,3-dihydroxy-3-methylbutanoate) | (R)-2,3-Dihydroxy-3-methylbutanoate => 3-Methyl-2-oxobutanoate + H2O | cytosol | 4.2.1.9 | k141_22_76 | -
IPPS: 2-isopropylmalate synthase | 3-Methyl-2-oxobutanoate + Acetyl-CoA + H2O => 3-Carboxy-3-hydroxy-4-methylpentanoate + Coenzyme A + H+ | cytosol | 2.3.3.13 | k141_15_249 or k141_8_34 | -
IPPMIb: 2-isopropylmalate hydratase | 2-Isopropylmaleate + H2O <=> 3-Carboxy-3-hydroxy-4-methylpentanoate | cytosol | 4.2.1.33 | k141_16_89 or k141_16_90 or (k141_16_89 and k141_16_90) | -
VALTA: Valine transaminase | 2-Oxoglutarate + L-Valine <=> 3-Methyl-2-oxobutanoate + L-Glutamate | cytosol | 2.6.1.42, 2.6.1.6 | k141_16_151 | -
VPAMTr: Valine-pyruvate aminotransferase | 3-Methyl-2-oxobutanoate + L-Alanine <=> Pyruvate + L-Valine | cytosol | 2.6.1.66 | k141_43_239 | -
ACHBS: 2-aceto-2-hydroxybutanoate synthase | 2-Oxobutanoate + H+ + Pyruvate => (S)-2-Aceto-2-hydroxybutanoate + CO2 | cytosol | 2.2.1.6 | k141_16_240 or k141_36_36 or k141_43_74 or (k141_16_240 and k141_43_74) | -
KARA2: Ketol-acid reductoisomerase (2-Acetolactate) | (S)-2-Aceto-2-hydroxybutanoate + H+ + Nicotinamide adenine dinucleotide phosphate - reduced <=> (R)-2,3-Dihydroxy-3-methylpentanoate + Nicotinamide adenine dinucleotide phosphate | cytosol | 1.1.1.86 | k141_17_36 | -
DHAD2: Dihydroxy-acid dehydratase (2,3-dihydroxy-3-methylpentanoate) | (R)-2,3-Dihydroxy-3-methylpentanoate => (S)-3-Methyl-2-oxopentanoate + H2O | cytosol | 4.2.1.9 | k141_22_76 | -
ILETA: Isoleucine transaminase | 2-Oxoglutarate + L-Isoleucine <=> (S)-3-Methyl-2-oxopentanoate + L-Glutamate | cytosol | 2.6.1.42 | k141_16_151 | -
LEUTA: Leucine transaminase | 2-Oxoglutarate + L-Leucine <=> 4-Methyl-2-oxopentanoate + L-Glutamate | cytosol | 2.6.1.42, 2.6.1.6, 2.6.1.67 | k141_16_151 | -
ACLS: Acetolactate synthase | H+ + 2 Pyruvate => (S)-2-Acetolactate + CO2 | cytosol | 2.2.1.6 | k141_16_2 or k141_16_240 or k141_43_74 or (k141_16_240 and k141_43_74) | -
KARA1: Ketol-acid reductoisomerase (2,3-dihydroxy-3-methylbutanoate) | (R)-2,3-Dihydroxy-3-methylbutanoate + Nicotinamide adenine dinucleotide phosphate <=> (S)-2-Acetolactate + H+ + Nicotinamide adenine dinucleotide phosphate - reduced | cytosol | 1.1.1.383, 1.1.1.86 | k141_17_36 | -
IPMD: 3-isopropylmalate dehydrogenase | 3-Carboxy-2-hydroxy-4-methylpentanoate + Nicotinamide adenine dinucleotide => 3-Carboxy-4-methyl-2-oxopentanoate + H+ + Nicotinamide adenine dinucleotide - reduced | cytosol | 1.1.1.85 | k141_15_99 or k141_16_216 | -
OMCDC: 2-Oxo-4-methyl-3-carboxypentanoate decarboxylation | 3-Carboxy-4-methyl-2-oxopentanoate + H+ => 4-Methyl-2-oxopentanoate + CO2 | cytosol | 1.1.1.85 | k141_15_99 or k141_16_216 (can also be spontaneous) | -
IPPMIa: 3-isopropylmalate dehydratase | 3-Carboxy-2-hydroxy-4-methylpentanoate <=> 2-Isopropylmaleate + H2O | cytosol | 4.2.1.33 | k141_16_89 or k141_16_90 or (k141_16_89 and k141_16_90) | -
MMSAD1: Methylmalonate semialdehyde dehydrogenase | 2-Methyl-3-oxopropanoate + Coenzyme A + Nicotinamide adenine dinucleotide => CO2 + Nicotinamide adenine dinucleotide - reduced + Propanoyl-CoA | cytosol | 1.2.1.27 | k141_15_287 | -
THRD_L: L-threonine deaminase | L-Threonine => 2-Oxobutanoate + Ammonium | cytosol | 4.3.1.19 | k141_16_2 or k141_1_17 or k141_43_74 | -
ilvg: Isoleucine biosynthesi step i | 2-Oxobutanoate + Hydroxy ethyl Thiamin diphosphate => (S)-2-Aceto-2-hydroxybutanoate + Thiamine diphosphate | cytosol | - | k141_43_74 | -